Methylglyoxal Metabolism in an organism or community that the file does not name
Subsystem of SRR9274601.asm1 (Gibbons-Lab/2021_microbiome_course_data), a genome-scale metabolic model of an organism or community that the file does not name. It holds 5 reactions and 8 genes.
The model file names no subsystems; reactions are grouped by the subsystem or pathway that their identifiers have in BiGG, VMH, KEGG or MetaCyc, so a group may be only a fragment of its pathway.

1. Lacaldehyde reductase (R-propane-1,2-diol forming), EC 1.1.1.77
   H+ + D-Lactaldehyde + Nicotinamide adenine dinucleotide - reduced ⇌ (R)-Propane-1,2-diol + Nicotinamide adenine dinucleotide  (cytosol)
   Genes: k141_7_77

2. Methylglyoxal synthase, EC 4.2.3.3
   Dihydroxyacetone phosphate → Methylglyoxal + Phosphate  (cytosol)
   Genes: k141_117_16 (can also be spontaneous)

3. Aldose reductase (methylglyoxal), EC 1.1.1.-
   H+ + Methylglyoxal + Nicotinamide adenine dinucleotide phosphate - reduced → Acetol cytosol + Nicotinamide adenine dinucleotide phosphate  (cytosol)
   Genes: k141_154_89 or k141_38_62 or k141_70_20 or k141_80_51

4. Lactoylglutathione lyase, EC 4.4.1.5
   Reduced glutathione + Methylglyoxal → (R)-S-Lactoylglutathione  (cytosol)
   Genes: k141_90_24

5. Hydroxyacylglutathione hydrolase, EC 3.1.2.6
   H2O + (R)-S-Lactoylglutathione → Reduced glutathione + H+ + D-Lactate  (cytosol)
   Genes: k141_281_62

Genes: k141_154_89, k141_38_62, k141_70_20, k141_80_51, k141_281_62, k141_7_77, k141_90_24, k141_117_16